Purine metabolism in Thermovirga lienii (strain ATCC BAA-1197 / DSM 17291 / Cas60314)
Subsystem of Path2Models BMID000000141009, a genome-scale metabolic model of Thermovirga lienii (strain ATCC BAA-1197 / DSM 17291 / Cas60314). It holds 80 reactions and 91 genes.
The model assigns no subsystems; reactions are grouped by the KEGG pathway of their KEGG reaction, so a group may be only a fragment of its pathway. Arrows are two-way because the pipeline did not curate directions.

1. ATP:pyruvate 2-O-phosphotransferase, EC 2.7.1.40
   pyruvate + ATP ⇌ H(+) + ADP + phosphoenolpyruvate  (intracellular)
   Genes: Tlie_0755 or MetaCyc_GH7T_774_MONOMER

2. GTP:pyruvate 2-O-phosphotransferase, EC 2.7.1.40
   H(+) + pyruvate + GTP ⇌ H(+) + GDP(2-) + phosphoenolpyruvate  (intracellular)
   Genes: Tlie_0755

3. 2'-Deoxyguanosine 5'-diphosphate:oxidized-thioredoxin 2'-oxidoreductase, EC 1.17.4.1
   thioredoxin + GDP(2-) ⇌ thioredoxin disulfide + H2O + dGDP  (intracellular)
   Genes: Tlie_0294 or MetaCyc_GH7T_294_MONOMER

4. ATP:dGMP phosphotransferase, EC 2.7.4.12, 2.7.4.8
   dGDP + ADP ⇌ ATP + dGMP(2-)  (intracellular)
   Genes: Tlie_1124

5. 2'-Deoxyguanosine 5'-monophosphate phosphohydrolase, EC 3.1.3.2, 3.1.3.31, 3.1.3.5, 3.1.3.6, 3.6.1.11
   H2O + dGMP(2-) ⇌ 2'-deoxyguanosine + phosphate  (intracellular)
   Genes: Tlie_1170

6. Deoxyguanosine:orthophosphate ribosyltransferase, EC 2.4.2.1, 2.4.2.4
   guanine + 2-deoxy-alpha-D-ribose 1-phosphate(2-) ⇌ 2'-deoxyguanosine + phosphate  (intracellular)
   Genes: Tlie_0888

7. dGTP triphosphohydrolase, EC 3.1.5.1
   H2O + dGTP(3-) ⇌ H(+) + triphosphate(4-) + 2'-deoxyguanosine  (intracellular)
   Genes: Tlie_0786 or MetaCyc_GH7T_806_MONOMER

8. ATP:deoxyguanosine 5'-phosphotransferase, EC 2.7.1.113, 2.7.1.74
   H(+) + dGMP(2-) + ADP ⇌ ATP + 2'-deoxyguanosine  (intracellular)
   Genes: Tlie_1170

9. 2'-Deoxyguanosine 5'-triphosphate diphosphohydrolase, EC 3.5.4.25, 3.6.1.-, 3.6.1.19, 3.6.1.23, 3.6.1.55, 3.6.1.56
   H2O + dGTP(3-) ⇌ H(+) + diphosphate(3-) + dGMP(2-)  (intracellular)
   Genes: Tlie_0428

10. 5-phosphoribosylamine:diphosphate phospho-alpha-D-ribosyltransferase (glutamate-amidating), EC 2.4.2.14
   H2O + L-glutamine zwitterion + 5-phosphoribosyl diphosphate ⇌ diphosphate(3-) + 5-phosphonato-D-ribosylaminium(1-) + L-glutamate  (intracellular)
   Genes: Tlie_1148 or MetaCyc_GH7T_1195_MONOMER

11. Xanthosine-5'-phosphate:L-glutamine amido-ligase (AMP-forming), EC 6.3.4.1, 6.3.5.2
   H2O + 5'-xanthylate(2-) + ATP + L-glutamine zwitterion ⇌ 2 H(+) + diphosphate(3-) + GMP(3-) + AMP + L-glutamate  (intracellular)
   Genes: Tlie_0602 or MetaCyc_GH7T_619_MONOMER

12. 5'-Phosphoribosylformylglycinamide:L-glutamine amido-ligase (ADP-forming), EC 6.3.5.3
   H2O + ATP + L-glutamine zwitterion + N(2)-formyl-N(1)-(5-phospho-D-ribosyl)glycinamide(2-) ⇌ H(+) + 2-(Formamido)-N1-(5-prime-phosphoribosyl)acetamidine + ADP + L-glutamate + phosphate  (intracellular)
   Genes: Tlie_1145 or Tlie_1146 or Tlie_1147 or MetaCyc_GH7T_1192_MONOMER or MetaCyc_GH7T_1193_MONOMER or MetaCyc_GH7T_1194_MONOMER

13. 2-(Formamido)-N1-(5-phosphoribosyl)acetamidine cyclo-ligase (ADP-forming), EC 6.3.3.1
   H(+) + ATP + 2-(Formamido)-N1-(5-prime-phosphoribosyl)acetamidine ⇌ H(+) + 5-amino-1-(5-phosphonato-D-ribosyl)imidazol-3-ium + ADP + phosphate  (intracellular)
   Genes: Tlie_1149 or MetaCyc_GH7T_1196_MONOMER

14. 1-(5-phospho-D-ribosyl)-5-amino-4-imidazolecarboxylate carboxy-lyase, EC 4.1.1.21
   2 H(+) + 5-amino-1-(5-phosphonato-D-ribosyl)imidazole-4-carboxylate ⇌ CO(2) + 5-amino-1-(5-phosphonato-D-ribosyl)imidazol-3-ium  (intracellular)
   Genes: MetaCyc_GH7T_1200_MONOMER

15. 5-amino-1-(5-phospho-D-ribosyl)imidazole:carbon-dioxide ligase (ADP-forming), EC 6.3.4.18
   2 H(+) + 5-carboxylatoamino-1-(5-O-phosphonato-D-ribosyl)imidazole(3-) + ADP + phosphate ⇌ ATP + 5-amino-1-(5-phosphonato-D-ribosyl)imidazol-3-ium + bicarbonate  (intracellular)

16. ATP:carbamate phosphotransferase, EC 2.7.2.2
   2 H(+) + carbamoyl phosphate(2-) + ADP ⇌ CO(2) + NH4(+) + ATP  (intracellular)
   Genes: Tlie_1180 or MetaCyc_GH7T_1227_MONOMER

17. Xanthosine-5'-phosphate:ammonia ligase (AMP-forming), EC 6.3.4.1, 6.3.5.2
   2 H(+) + diphosphate(3-) + GMP(3-) + AMP ⇌ NH4(+) + 5'-xanthylate(2-) + ATP  (intracellular)
   Genes: Tlie_0602 or MetaCyc_GH7T_619_MONOMER

18. IMP:NAD+ oxidoreductase, EC 1.1.1.205
   H(+) + NADH(2-) + 5'-xanthylate(2-) ⇌ IMP(2-) + H2O + NAD(+)  (intracellular)
   Genes: Tlie_0920 or MetaCyc_GH7T_948_MONOMER

19. IMP:L-aspartate ligase (GDP-forming), EC 6.3.4.4
   H(+) + IMP(2-) + L-aspartate(1-) + GTP ⇌ 2 H(+) + GDP(2-) + N(6)-(1,2-dicarboxylatoethyl)-AMP(4-) + phosphate  (intracellular)
   Genes: Tlie_1366 or MetaCyc_GH7T_1420_MONOMER

20. N6-(1,2-dicarboxyethyl)AMP AMP-lyase (fumarate-forming), EC 4.3.2.2
   AMP + fumarate(2-) ⇌ N(6)-(1,2-dicarboxylatoethyl)-AMP(4-)  (intracellular)
   Genes: Tlie_1078 or MetaCyc_GH7T_1122_MONOMER

21. ATP:GMP phosphotransferase, EC 2.7.4.8
   H(+) + GMP(3-) + ATP ⇌ GDP(2-) + ADP  (intracellular)
   Genes: Tlie_1124 or MetaCyc_GH7T_1170_MONOMER

22. polyribonucleotide:phosphate guanylyltransferase, EC 2.7.7.8
   A 3'-phosphopolynucleotide + phosphate ⇌ GDP(2-) + A 3'-phosphopolynucleotide  (intracellular)
   Genes: Tlie_0723

23. polyribonucleotide:phosphate adenylyltransferase, EC 2.7.7.8
   A 3'-phosphopolynucleotide + phosphate ⇌ A 3'-phosphopolynucleotide + ADP  (intracellular)
   Genes: Tlie_0723

24. ATP:polynucleotide adenylyltransferase, EC 2.7.7.19, 2.7.7.48, 2.7.7.6
   ATP + A 3'-phosphopolynucleotide ⇌ diphosphate(3-) + A 3'-phosphopolynucleotide  (intracellular)
   Genes: Tlie_0638 or Tlie_0639 or Tlie_0675 or Tlie_1123

25. GTP:RNA guanylyltransferase (DNA-directed), EC 2.7.7.48, 2.7.7.6
   A 3'-phosphopolynucleotide + GTP ⇌ diphosphate(3-) + A 3'-phosphopolynucleotide  (intracellular)
   Genes: Tlie_0638 or Tlie_0639 or Tlie_0675 or Tlie_1123

26. Deoxyadenosine 5'-triphosphate:DNA deoxynucleotidyltransferase (DNA-directed), EC 2.7.7.7
   diphosphate(3-) + DNA ⇌ dATP + DNA  (intracellular)
   Genes: Tlie_0002 or Tlie_0703 or Tlie_0752 or Tlie_0753 or Tlie_1197

27. 2'-Deoxyadenosine 5'-triphosphate:oxydized-thioredoxin 2'-oxidoreductase, EC 1.17.4.2
   thioredoxin + ATP ⇌ thioredoxin disulfide + H2O + dATP  (intracellular)
   Genes: Tlie_1340

28. dATP:pyruvate 2-O-phosphotransferase, EC 2.7.1.40
   pyruvate + dATP ⇌ H(+) + dADP + phosphoenolpyruvate  (intracellular)
   Genes: Tlie_0755

29. 2'-Deoxyadenosine 5'-diphosphate:oxidized-thioredoxin 2'-oxidoreductase, EC 1.17.4.1
   thioredoxin + ADP ⇌ thioredoxin disulfide + H2O + dADP  (intracellular)
   Genes: Tlie_0294 or MetaCyc_GH7T_294_MONOMER

30. ATP:dAMP phosphotransferase, EC 2.7.4.11, 2.7.4.3
   dADP + ADP ⇌ ATP + dAMP  (intracellular)
   Genes: Tlie_0667

31. 2'-Deoxyadenosine 5'-monophosphate phosphohydrolase, EC 3.1.3.5
   H2O + dAMP ⇌ 2'-deoxyadenosine + phosphate  (intracellular)
   Genes: Tlie_1170

32. Deoxyadenosine:orthophosphate ribosyltransferase, EC 2.4.2.1, 2.4.2.4
   adenine + 2-deoxy-alpha-D-ribose 1-phosphate(2-) ⇌ 2'-deoxyadenosine + phosphate  (intracellular)
   Genes: Tlie_0888

33. ATP:deoxyadenosine 5'-phosphotransferase, EC 2.7.1.74, 2.7.1.76
   H(+) + dAMP + ADP ⇌ ATP + 2'-deoxyadenosine  (intracellular)
   Genes: Tlie_1170

34. ATP:dADP phosphotransferase, EC 2.7.4.6
   ATP + dADP ⇌ dATP + ADP  (intracellular)
   Genes: Tlie_0755

35. 2'-Deoxyguanosine 5'-triphosphate:oxydized-thioredoxin 2'-oxidoreductase, EC 1.17.4.2
   thioredoxin + GTP ⇌ thioredoxin disulfide + H2O + dGTP(3-)  (intracellular)
   Genes: Tlie_1340

36. Deoxyguanosine 5'-triphosphate:DNA deoxynucleotidyltransferase (DNA-directed), EC 2.7.7.7
   diphosphate(3-) + DNA ⇌ dGTP(3-) + DNA  (intracellular)
   Genes: Tlie_0002 or Tlie_0703 or Tlie_0752 or Tlie_0753 or Tlie_1197

37. dGTP:pyruvate 2-O-phosphotransferase, EC 2.7.1.40
   pyruvate + dGTP(3-) ⇌ H(+) + dGDP + phosphoenolpyruvate  (intracellular)
   Genes: Tlie_0755

38. ATP:dGDP phosphotransferase, EC 2.7.4.6
   H(+) + ATP + dGDP ⇌ dGTP(3-) + ADP  (intracellular)
   Genes: Tlie_0755

39. IMP:diphosphate phospho-D-ribosyltransferase, EC 2.4.2.8
   hypoxanthine + 5-phosphoribosyl diphosphate ⇌ diphosphate(3-) + IMP(2-)  (intracellular)
   Genes: Tlie_0941 or MetaCyc_GH7T_924_MONOMER or MetaCyc_GH7T_973_MONOMER

40. Inosine 5'-monophosphate phosphohydrolase, EC 3.1.3.1, 3.1.3.31, 3.1.3.5
   inosine + phosphate ⇌ IMP(2-) + H2O  (intracellular)
   Genes: Tlie_1170

41. Inosine 5'-triphosphate pyrophosphohydrolase, EC 3.6.1.-, 3.6.1.19, 3.6.1.8
   H2O + ITP(3-) ⇌ H(+) + diphosphate(3-) + IMP(2-)  (intracellular)
   Genes: Tlie_0428

42. IMP 1,2-hydrolase (decyclizing), EC 2.1.2.3, 3.5.4.10
   IMP(2-) + H2O ⇌ 5-formamido-1-(5-phospho-D-ribosyl)imidazole-4-carboxamide(2-)  (intracellular)
   Genes: Tlie_1151 or MetaCyc_GH7T_1198_MONOMER

43. 10-Formyltetrahydrofolate:5'-phosphoribosyl-5-amino-4-imidazolecarboxamide formyltransferase, EC 2.1.2.3
   10-formyltetrahydrofolate(2-) + 5-amino-1-(5-phospho-D-ribosyl)imidazole-4-carboxamide(2-) ⇌ 5-formamido-1-(5-phospho-D-ribosyl)imidazole-4-carboxamide(2-) + (6S)-5,6,7,8-tetrahydrofolate  (intracellular)
   Genes: Tlie_1151 or Tlie_0296 or Tlie_1150 or MetaCyc_GH7T_1198_MONOMER

44. 5-formaminoimidazole-4-carboxamide-1-beta-D-ribofuranosyl 5'-monophosphate synthetase, EC 6.3.4.-
   ATP + 5-amino-1-(5-phospho-D-ribosyl)imidazole-4-carboxamide(2-) + formate ⇌ 5-formamido-1-(5-phospho-D-ribosyl)imidazole-4-carboxamide(2-) + ADP + phosphate  (intracellular)
   Genes: Tlie_1151

45. 10-Formyltetrahydrofolate:5'-phosphoribosylglycinamide formyltransferase, EC 2.1.2.2
   H(+) + N(2)-formyl-N(1)-(5-phospho-D-ribosyl)glycinamide(2-) + (6S)-5,6,7,8-tetrahydrofolate ⇌ 10-formyltetrahydrofolate(2-) + N(1)-(5-phospho-D-ribosyl)glycinamide(1-)  (intracellular)
   Genes: Tlie_1150 or Tlie_0296 or Tlie_1151 or MetaCyc_GH7T_1197_MONOMER

46. 5-Phospho-D-ribosylamine:glycine ligase (ADP-forming), EC 6.3.4.13
   H(+) + N(1)-(5-phospho-D-ribosyl)glycinamide(1-) + ADP + phosphate ⇌ glycine + ATP + 5-phosphonato-D-ribosylaminium(1-)  (intracellular)
   Genes: Tlie_1152 or MetaCyc_GH7T_1199_MONOMER

47. 5-Formiminotetrahydrofolate:glycine N-formiminotransferase, EC 2.1.2.4
   glycine + 5-formimidoyltetrahydrofolate(2-) ⇌ N-formimidoylglycine zwitterion + (6S)-5,6,7,8-tetrahydrofolate  (intracellular)
   Genes: Tlie_0373

48. 5'-Inosinate phosphoribohydrolase, EC 3.2.2.12
   hypoxanthine + D-ribose 5-phosphate ⇌ IMP(2-) + H2O  (intracellular)
   Genes: Tlie_0941

49. XMP:pyrophosphate phosphoribosyltransferase, EC 2.4.2.22, 2.4.2.8
   9H-xanthine + 5-phosphoribosyl diphosphate ⇌ diphosphate(3-) + 5'-xanthylate(2-)  (intracellular)
   Genes: Tlie_0941 or Tlie_0896 or MetaCyc_GH7T_924_MONOMER

50. GMP:diphosphate 5-phospho-alpha-D-ribosyltransferase, EC 2.4.2.22, 2.4.2.7, 2.4.2.8
   guanine + 5-phosphoribosyl diphosphate ⇌ diphosphate(3-) + GMP(3-)  (intracellular)
   Genes: Tlie_0941 or Tlie_0896 or MetaCyc_GH7T_924_MONOMER or MetaCyc_GH7T_973_MONOMER

51. Guanosine 5'-monophosphate phosphohydrolase, EC 3.1.3.1, 3.1.3.2, 3.1.3.25, 3.1.3.31, 3.1.3.5, 3.1.3.6, 3.6.1.11
   guanosine + phosphate ⇌ GMP(3-) + H2O  (intracellular)
   Genes: Tlie_1170

52. GTP diphosphohydrolase (diphosphate-forming), EC 3.5.4.25, 3.6.1.19, 3.6.1.55, 3.6.1.8, 3.6.1.9
   H2O + GTP ⇌ H(+) + diphosphate(3-) + GMP(3-)  (intracellular)
   Genes: Tlie_0428

53. XTP pyrophosphohydrolase, EC 3.6.1.-, 3.6.1.19
   H(+) + diphosphate(3-) + 5'-xanthylate(2-) ⇌ XTP(3-) + H2O  (intracellular)
   Genes: Tlie_0428

54. 2'-Deoxyinosine-5'-triphosphate pyrophosphohydrolase, EC 3.6.1.-, 3.6.1.19
   dITP + H2O ⇌ H(+) + diphosphate(3-) + dIMP  (intracellular)
   Genes: Tlie_0428

55. guanosine-3',5'-bis(diphosphate) 3'-diphosphohydrolase, EC 3.1.7.2
   H(+) + guanosine 3',5'-bis(diphosphate) + H2O ⇌ diphosphate(3-) + GDP(2-)  (intracellular)
   Genes: MetaCyc_GH7T_634_MONOMER

56. ATP:GDP phosphotransferase, EC 2.7.4.6, 2.7.4.8
   H(+) + GTP + ADP ⇌ ATP + GDP(2-)  (intracellular)
   Genes: Tlie_0755

57. GTP phosphohydrolase, EC 3.6.1.15, 3.6.1.3, 3.6.1.5, 3.6.5.-, 3.6.5.1, 3.6.5.2, 3.6.5.3, 3.6.5.4, 3.6.5.5, 3.6.5.6, 3.6.5.n1
   H(+) + H2O + GTP ⇌ H(+) + GDP(2-) + phosphate  (intracellular)
   Genes: MetaCyc_GH7T_1166_MONOMER

58. AMP:diphosphate phospho-D-ribosyltransferase, EC 2.4.2.7, 2.4.2.8
   adenine + 5-phosphoribosyl diphosphate ⇌ diphosphate(3-) + AMP  (intracellular)

59. Xanthosine 5'-phosphate phosphohydrolase, EC 3.1.3.5
   H2O + 5'-xanthylate(2-) ⇌ xanthosine + phosphate  (intracellular)
   Genes: Tlie_1170

60. Xanthosine:orthophosphate ribosyltransferase, EC 2.4.2.-, 2.4.2.1
   9H-xanthine + alpha-D-ribose 1-phosphate(2-) ⇌ xanthosine + phosphate  (intracellular)
   Genes: Tlie_0888 or MetaCyc_GH7T_916_MONOMER

61. ATP:D-ribose-5-phosphate diphosphotransferase, EC 2.7.6.1
   H(+) + AMP + 5-phosphoribosyl diphosphate ⇌ ATP + D-ribose 5-phosphate  (intracellular)
   Genes: Tlie_0768 or MetaCyc_GH7T_788_MONOMER

62. D-Ribose 1,5-phosphomutase, EC 5.4.2.2, 5.4.2.7
   alpha-D-ribose 1-phosphate(2-) ⇌ D-ribose 5-phosphate  (intracellular)
   Genes: Tlie_1572

63. ADP-ribose ribophosphohydrolase, EC 3.6.1.-, 3.6.1.13, 3.6.1.21, 3.6.1.53
   H2O + ADP-D-ribose ⇌ 2 H(+) + AMP + D-ribose 5-phosphate  (intracellular)
   Genes: Tlie_0886

64. 1-(5'-Phosphoribosyl)-5-amino-4-(N-succinocarboxamide)-imidazole AMP-lyase, EC 4.3.2.2
   (2S)-2-[5-amino-1-(5-O-phosphonato-beta-D-ribosyl)imidazole-4-carboxamido]succinate ⇌ 5-amino-1-(5-phospho-D-ribosyl)imidazole-4-carboxamide(2-) + fumarate(2-)  (intracellular)
   Genes: Tlie_1078 or MetaCyc_GH7T_1122_MONOMER

65. 1-(5-Phosphoribosyl)-5-amino-4-carboxyimidazole:L-aspartate ligase (ADP-forming), EC 6.3.2.6
   H(+) + (2S)-2-[5-amino-1-(5-O-phosphonato-beta-D-ribosyl)imidazole-4-carboxamido]succinate + ADP + phosphate ⇌ ATP + L-aspartate(1-) + 5-amino-1-(5-phosphonato-D-ribosyl)imidazole-4-carboxylate  (intracellular)
   Genes: Tlie_1144 or MetaCyc_GH7T_1191_MONOMER

66. 5-carboxyamino-1-(5-phospho-D-ribosyl)imidazole carboxymutase, EC 5.4.99.18
   5-amino-1-(5-phosphonato-D-ribosyl)imidazole-4-carboxylate ⇌ 5-carboxylatoamino-1-(5-O-phosphonato-D-ribosyl)imidazole(3-)  (intracellular)
   Genes: Tlie_1153 or MetaCyc_GH7T_1200_MONOMER

67. ATP:AMP phosphotransferase, EC 2.7.4.3
   AMP + ATP ⇌ 2 ADP  (intracellular)
   Genes: Tlie_0667 or MetaCyc_GH7T_685_MONOMER

68. Deoxyinosine:orthophosphate ribosyltransferase, EC 2.4.2.1, 2.4.2.4
   hypoxanthine + 2-deoxy-alpha-D-ribose 1-phosphate(2-) ⇌ phosphate + 2'-deoxyinosine  (intracellular)
   Genes: Tlie_0888

69. guanosine 3'-diphosphate 5'-triphosphate 5'-phosphohydrolase, EC 3.6.1.11, 3.6.1.40
   2 H(+) + guanosine 3',5'-bis(diphosphate) + phosphate ⇌ H(+) + guanosine 3'-diphosphate 5'-triphosphate + H2O  (intracellular)
   Genes: Tlie_0539

70. ATP:GTP 3'-diphosphotransferase, EC 2.7.6.5
   H(+) + AMP + guanosine 3'-diphosphate 5'-triphosphate ⇌ ATP + GTP  (intracellular)
   Genes: Tlie_0617 or MetaCyc_GH7T_634_MONOMER

71. ATP phosphohydrolase, EC 3.6.3.6
   H2O + ATP ⇌ H(+) + ADP + phosphate  (intracellular)
   Genes: Tlie_0907 or Tlie_0908 or Tlie_0909 or Tlie_0910 or Tlie_0960 or Tlie_0961 or Tlie_0962 or Tlie_0963 or Tlie_0964 or Tlie_0965 or Tlie_0966 or Tlie_0967 or Tlie_0968 or Tlie_1491 or Tlie_1492 or Tlie_1493 or Tlie_1494 or Tlie_1495 or Tlie_1496 or Tlie_1497 or Tlie_1499 or MetaCyc_GH7T_617_MONOMER

72. ATP:ADP phosphatransferase, EC 2.4.2.12, 2.7.4.6, 3.6.4.10
   ATP + ADP ⇌ ATP + ADP  (intracellular)
   Genes: Tlie_0755

73. ATP:adenosine 5'-phosphotransferase, EC 2.7.1.20, 2.7.1.74
   H(+) + AMP + ADP ⇌ adenosine + ATP  (intracellular)
   Genes: Tlie_1170

74. Adenosine 5'-monophosphate phosphohydrolase, EC 3.1.3.1, 3.1.3.2, 3.1.3.31, 3.1.3.5, 3.1.3.6, 3.6.1.11, 3.6.1.5, 3.6.1.9
   adenosine + phosphate ⇌ AMP + H2O  (intracellular)
   Genes: Tlie_1170

75. Adenosine:phosphate alpha-D-ribosyltransferase, EC 2.4.2.1, 2.4.2.28
   adenosine + phosphate ⇌ adenine + alpha-D-ribose 1-phosphate(2-)  (intracellular)
   Genes: Tlie_0888

76. Adenosine ribohydrolase, EC 3.2.2.1, 3.2.2.7, 3.2.2.8
   H2O + adenosine ⇌ adenine + beta-D-ribose  (intracellular)
   Genes: Tlie_0888

77. inosine:phosphate alpha-D-ribosyltransferase, EC 2.4.2.1, 2.4.2.15, 2.4.2.44
   hypoxanthine + alpha-D-ribose 1-phosphate(2-) ⇌ inosine + phosphate  (intracellular)
   Genes: Tlie_0888

78. guanosine:phosphate alpha-D-ribosyltransferase, EC 2.4.2.1, 2.4.2.15
   guanine + alpha-D-ribose 1-phosphate(2-) ⇌ guanosine + phosphate  (intracellular)
   Genes: Tlie_0888 or MetaCyc_GH7T_916_MONOMER

79. Carbamoyl-phosphate:oxamate carbamoyltransferase, EC 2.1.3.5
   oxalurate + phosphate ⇌ carbamoyl phosphate(2-) + oxamate  (intracellular)

80. (S)-Ureidoglycolate:NADP+ oxidoreductase, EC 1.1.1.154
   H(+) + oxalurate + NADPH ⇌ (-)-ureidoglycolate + NADP(+)  (intracellular)

Genes: Tlie_0755, MetaCyc_GH7T_774_MONOMER, Tlie_0768, MetaCyc_GH7T_788_MONOMER, Tlie_1572, Tlie_0294, MetaCyc_GH7T_294_MONOMER, Tlie_1148, MetaCyc_GH7T_1195_MONOMER, Tlie_1152, MetaCyc_GH7T_1199_MONOMER, Tlie_1150, Tlie_0296, Tlie_1151, MetaCyc_GH7T_1197_MONOMER, Tlie_1149, MetaCyc_GH7T_1196_MONOMER, MetaCyc_GH7T_1198_MONOMER, Tlie_1078, MetaCyc_GH7T_1122_MONOMER, Tlie_1144, MetaCyc_GH7T_1191_MONOMER, Tlie_0723, Tlie_0638, Tlie_0639, Tlie_0675, Tlie_1123, Tlie_1340, Tlie_0002, Tlie_0703, Tlie_0752, Tlie_0753, Tlie_1197, Tlie_0667, MetaCyc_GH7T_685_MONOMER, Tlie_1366, MetaCyc_GH7T_1420_MONOMER, Tlie_1170, Tlie_0888, MetaCyc_GH7T_916_MONOMER, Tlie_0920, MetaCyc_GH7T_948_MONOMER, Tlie_0602, MetaCyc_GH7T_619_MONOMER, Tlie_0941, MetaCyc_GH7T_924_MONOMER, MetaCyc_GH7T_973_MONOMER, Tlie_0896, Tlie_1124, MetaCyc_GH7T_1170_MONOMER, Tlie_0539, Tlie_0617, MetaCyc_GH7T_634_MONOMER, Tlie_1145, Tlie_1146, Tlie_1147, MetaCyc_GH7T_1192_MONOMER, MetaCyc_GH7T_1193_MONOMER, MetaCyc_GH7T_1194_MONOMER, Tlie_0428, Tlie_0786, MetaCyc_GH7T_806_MONOMER, Tlie_0886, Tlie_1180, MetaCyc_GH7T_1227_MONOMER, Tlie_1153, MetaCyc_GH7T_1200_MONOMER, Tlie_0907, Tlie_0908, Tlie_0909, Tlie_0910, Tlie_0960, Tlie_0961, Tlie_0962, Tlie_0963, Tlie_0964, Tlie_0965, Tlie_0966, Tlie_0967, Tlie_0968, Tlie_1491, Tlie_1492, Tlie_1493, Tlie_1494, Tlie_1495, Tlie_1496, Tlie_1497, Tlie_1499, MetaCyc_GH7T_617_MONOMER, Tlie_0373, MetaCyc_GH7T_1166_MONOMER